blankName (saracardoso/Metabolic_Models): Beta oxidation of di-unsaturated fatty acids (n-6) (peroxisomal)
Organism: Homo sapiens
19 reactions and 11 genes.

reaction | equation | compartment | EC | gene rule | PMID
MAR03301 | linoleoyl-CoA + O2 → H2O2 + trans,cis,cis-2,9,12-octadecatrienoyl-CoA | peroxisome | 1.3.3.6 | ACOX3 or ACOX1 | 8973539, 10407780, 11356167 Closed in the default model.
MAR03302 | H2O + trans,cis,cis-2,9,12-octadecatrienoyl-CoA → (3S)-3-hydroxylinoleoyl-CoA | peroxisome | 4.2.1.17 | HADHA and EHHADH and ECI1 and ECI2 | 9920399, 10407780, 7923814, 9568246
MAR03304 | (3S)-3-hydroxylinoleoyl-CoA + NAD+ → 3-oxolinoleoyl-CoA + H+ + NADH | peroxisome | 1.1.1.35, 1.1.1.211 | ACAA1 and EHHADH and HSD17B4 | 7846063
MAR03305 | 3-oxolinoleoyl-CoA + CoA → acetyl-CoA + cis,cis-palmito-7,10-dienoyl-CoA | peroxisome | 2.3.1.16 | ACAA1 and MYO5B | 10407780, 9920399, 7923814, 9568246
MAR03306 | cis,cis-palmito-7,10-dienoyl-CoA + O2 → H2O2 + trans,cis,cis-2,7,10-hexadecatrienoyl-CoA | peroxisome | 1.3.3.6 | ACOX3 or ACOX1 | 8973539, 10407780, 11356167
MAR03307 | H2O + trans,cis,cis-2,7,10-hexadecatrienoyl-CoA → (3S)-3-hydroxy-cis,cis-palmito-7,10-dienoyl-CoA | peroxisome | 4.2.1.17 | HADHA and EHHADH and ECI1 and ECI2 | 9920399, 9568246, 7923814, 10407780, 7775433, 10407780
MAR03309 | (3S)-3-hydroxy-cis,cis-palmito-7,10-dienoyl-CoA + NAD+ → 3-oxo-cis,cis-7,10-hexadecadienoyl-CoA + H+ + NADH | peroxisome | 1.1.1.35, 1.1.1.211 | ACAA1 and EHHADH and HSD17B4 | 10407780, 7775433
MAR03310 | 3-oxo-cis,cis-7,10-hexadecadienoyl-CoA + CoA → acetyl-CoA + cis,cis-myristo-5,8-dienoyl-CoA | peroxisome | 2.3.1.16 | ACAA1 and MYO5B | 10407780, 9568246, 7923814, 9920399, 7775433, 10407780
MAR03311 | cis,cis-myristo-5,8-dienoyl-CoA + O2 → H2O2 + trans-2-cis,cis-5,8-tetradecatrienoyl-CoA | peroxisome | 1.3.3.6 | ACOX3 or ACOX1 | 8973539, 10407780, 11356167 Closed in the default model.
MAR03312 | H2O + trans-2-cis,cis-5,8-tetradecatrienoyl-CoA → 3(S)-hydroxy-(5Z,8Z)-tetradecadienoyl-CoA | peroxisome | 4.2.1.17 | HADHA and EHHADH and ECI1 and ECI2 | 9920399, 10407780, 7923814, 9568246
MAR03314 | 3(S)-hydroxy-(5Z,8Z)-tetradecadienoyl-CoA + NAD+ → 3-oxo-cis,cis-5,8-tetradecadienoyl-CoA + H+ + NADH | peroxisome | 1.1.1.35, 1.1.1.211 | ACAA1 and EHHADH and HSD17B4 | 11451959
MAR03315 | 3-oxo-cis,cis-5,8-tetradecadienoyl-CoA + CoA → acetyl-CoA + cis,cis-3,6-dodecadienoyl-CoA | peroxisome | 2.3.1.16 | ACAA1 and MYO5B | 10407780, 9920399, 7923814, 9568246
MAR03316 | cis,cis-3,6-dodecadienoyl-CoA → trans,cis-lauro-2,6-dienoyl-CoA | peroxisome | 5.3.3.8 | HADHA and EHHADH and ECI1 and ECI2 | 10407780
MAR03317 | H2O + trans,cis-lauro-2,6-dienoyl-CoA → (3S)-3-hydroxydodec-cis-6-enoyl-CoA | peroxisome | 4.2.1.17 | HADHA and EHHADH and ECI1 and ECI2 | 9920399, 10407780, 7923814, 9568246
MAR03319 | (3S)-3-hydroxydodec-cis-6-enoyl-CoA + NAD+ → 3-oxolaur-6-cis-enoyl-CoA + H+ + NADH | peroxisome | 1.1.1.35, 1.1.1.211 | ACAA1 and EHHADH and HSD17B4 | -
MAR03320 | 3-oxolaur-6-cis-enoyl-CoA + CoA → 4-cis-decenoyl-CoA + acetyl-CoA | peroxisome | 2.3.1.16 | ACAA1 and MYO5B | 7923814, 9920399, 10407780, 9568246
MAR03321 | 4-cis-decenoyl-CoA → 2-trans-4-cis-decadienoyl-CoA + 2 H+ | peroxisome | 1.3.3.6 | ACOX3 or ACOX1 | 8973539, 10407780, 11356167
MAR03322 | 2-trans-4-cis-decadienoyl-CoA + H+ + NADH → NAD+ + trans-3-decenoyl-CoA | peroxisome | 1.3.1.34 | DECR1 or DECR2 | 7775433, 11356164
MAR03323 | (2E)-decenoyl-CoA ⇌ trans-3-decenoyl-CoA | peroxisome | 5.3.3.8 | HADHA and EHHADH and ECI1 and ECI2 | -

Genes: ACOX3, ACOX1, HADHA, EHHADH, ECI1, ECI2, ACAA1, HSD17B4, MYO5B, DECR1, DECR2